N10-formyl-tetrahydrofolate biosynthesis in an organism or community that the file does not name
Subsystem of output_orthofinder_from_LF82 (PaulineGHG/aucomana), a genome-scale metabolic model of an organism or community that the file does not name. It holds 5 reactions and 6 genes.

1. Methionine synthase (HOMOCYSMETB12-RXN)
   L-homocysteine + a 5-methyltetrahydrofolate → L-methionine + a tetrahydrofolate  (cytosol)
   Genes: UTI89_C4577

2. glycine cleavage system H protein (GCVMULTI-RXN)
   glycine + a tetrahydrofolate + NAD+ ⇌ a 5,10-methylenetetrahydrofolate + ammonium + CO2 + NADH  (cytosol)
   Genes: UTI89_C3289

3. Serine hydroxymethyltransferase (GLYOHMETRANS-RXN)
   L-serine + a tetrahydrofolate ⇌ a 5,10-methylenetetrahydrofolate + glycine + H2O  (cytosol)
   Genes: UTI89_C2870

4. Thymidylate synthase (THYMIDYLATESYN-RXN)
   a 5,10-methylenetetrahydrofolate + dUMP → dTMP + a 7,8-dihydrofolate  (cytosol)
   Genes: UTI89_C3229

5. Uncharacterized oxidoreductase ydgB (DIHYDROFOLATEREDUCT-RXN)
   a 7,8-dihydrofolate + NADPH + H+ → a tetrahydrofolate + NADP+  (cytosol)
   Genes: (UTI89_C0054) or (UTI89_C1794)

Genes: UTI89_C0054, UTI89_C1794, UTI89_C3289, UTI89_C2870, UTI89_C4577, UTI89_C3229